Energy Production and Conversion in an organism or community that the file does not name
Subsystem of SRR9205703.asm1 (Gibbons-Lab/2021_microbiome_course_data), a genome-scale metabolic model of an organism or community that the file does not name. It holds 4 reactions and 3 genes.
The model file names no subsystems; reactions are grouped by the subsystem or pathway that their identifiers have in BiGG, VMH, KEGG or MetaCyc, so a group may be only a fragment of its pathway.

1. Acetyl-CoA synthetase
   Acetate + ATP + CoA -> Acetyl-CoA + AMP + Diphosphate  (cytosol)
   Genes: k141_2_173

2. Phosphofructokinase (s7p)
   ATP + Sedoheptulose 7-phosphate -> ADP + Sedoheptulose 1,7-bisphosphate + H+  (cytosol)
   Genes: k141_2_118

3. D-ribulokinase (reversible)
   ATP + D-Ribulose -> ADP + D-Ribulose 5-phosphate + H+  (cytosol)

4. Succinate dehydrogenase dehydrogenase (menaquinone 8 as acceptor)
   FAD + 2 H+ + Menaquinone 7 + Succinate -> FADH2 + Fumarate + Menaquinol 7  (cytosol)
   Genes: k141_2_105